One subsystem of Path2Models BMID000000142040, a genome-scale metabolic model of Thermotoga petrophila (strain RKU-1 / ATCC BAA-488 / DSM 13995): 1 reaction and 3 genes.
The model assigns no subsystems; reactions are grouped by the KEGG pathway of their KEGG reaction, so a group may be only a fragment of its pathway. Arrows are two-way because the pipeline did not curate directions.

1. primary_alcohol:NAD+ oxidoreductase, EC 1.1.1.1, 1.1.1.71
   H(+) + NADH(2-) + aldehyde ⇌ NAD(+) + a primary alcohol  (intracellular)
   Genes: MetaCyc_GHJI_498_MONOMER or MetaCyc_GHJI_522_MONOMER or MetaCyc_GHJI_630_MONOMER

Subsystem: Fatty acid degradation